A KEGG organism pathway
Organism: Brassica oleracea (wild cabbage) (Eukaryotes > Plants > Eudicots > Mustard family) (part 5 of 6)
Genes are placed on KEGG's reference pathway by orthology. The organism may not use every step.

[Further reactions]
- L-Proline <=> (S)-1-Pyrroline-5-carboxylate. L-Proline + Quinone <=> (S)-1-Pyrroline-5-carboxylate + Hydroquinone (R01253, EC 1.5.5.2). Catalysed by proline dehydrogenase: 106307026, 106315443, 106327660, 106340173.
- ATP + Glycerol <=> ADP + sn-Glycerol 3-phosphate (R00847, EC 2.7.1.30). Catalysed by glycerol kinase: 106300810, 106300963, 106322839.
- Links sn-Glycerol 3-phosphate and Glycerol. sn-Glycerol 3-phosphate + H2O <=> Glycerol + Orthophosphate (R00841, EC 3.1.3.21). Catalysed by (DL)-glycerol-3-phosphatase: 106301338, 106313377.
- ATP + Glycerone <=> ADP + Glycerone phosphate (R01011, EC 2.7.1.29). Catalysed by triose/dihydroxyacetone kinase / FAD-AMP lyase (cyclizing): 106311598.
- ADP <=> ATP. ATP + H2O <=> ADP + Orthophosphate (R00086, EC 3.6.1.5). Catalysed by apyrase: 106295085, 106295086, 106306759, 106309614; apyrase: 106295939, 106313338, 106329707, 106343588.
- Links 1-Acyl-sn-glycerol 3-phosphate and 1-Acylglycerol. 1-Acyl-sn-glycerol 3-phosphate + H2O <=> 1-Acylglycerol + Orthophosphate (R11527, EC 3.1.3.106). Catalysed by 2-lysophosphatidate phosphatase: 106343659.
- Links 1-Acylglycerol and Glycerol. 1-Acylglycerol + H2O <=> Glycerol + Fatty acid (R01351, EC 3.1.1.23). Catalysed by acylglycerol lipase: 106297844, 106301066, 106307377, 106307388, 106307648, 106313405, 106317946, 106337495, 106340370, 106340452, 106341148.
- Links D-Glyceraldehyde and D-Glycerate. D-Glyceraldehyde + NAD+ + H2O <=> D-Glycerate + NADH + H+ (R01752, EC 1.2.1.3). Catalysed by aldehyde dehydrogenase (NAD+): 106301303, 106311632, 106312040, 106312733, 106315472, 106323744, 106331291, 106343115, 106343132; aldehyde dehydrogenase family 7 member A1: 106297379, 106336455.
- Links Triacylglycerol and 1,2-Diacyl-sn-glycerol. Triacylglycerol + H2O <=> 1,2-Diacyl-sn-glycerol + Fatty acid (R02250, EC 3.1.1.3). Catalysed by TAG lipase / steryl ester hydrolase / phospholipase A2 / LPA acyltransferase: 106299119, 106318006, 106320614, 106327147.
- 1,2-Diacyl-sn-glycerol <=> Phosphatidate. Phosphatidate + H2O <=> 1,2-Diacyl-sn-glycerol + Orthophosphate (R02239, EC 3.1.3.4). Catalysed by phosphatidate phosphatase LPIN: 106295751, 106319149, 106319175, 106342722; diacylglycerol diphosphate phosphatase / phosphatidate phosphatase: 106293935, 106295551, 106301944, 106309549, 106313039, 106331854.
- Phosphatidylserine <=> Phosphatidylethanolamine. Phosphatidylserine <=> Phosphatidylethanolamine + CO2 (R02055, EC 4.1.1.65). Catalysed by phosphatidylserine decarboxylase: 106308792.
- Phosphatidylethanolamine <=> Phosphatidate. Phosphatidylethanolamine + H2O <=> Ethanolamine + Phosphatidate (R02051, EC 3.1.4.4). Catalysed by phospholipase D1/2: 106294863, 106294909, 106295624, 106299943, 106300082, 106302179, 106306155, 106310131, 106316674, 106318460, 106322994, 106327129, 106330044, 106331273, 106331279, 106332309, 106335253, 106336076, 106336077; phospholipase D3/4: 106304967.
- Phosphatidate <=> CDP-diacylglycerol. CTP + Phosphatidate <=> Diphosphate + CDP-diacylglycerol (R01799, EC 2.7.7.41). Catalysed by phosphatidate cytidylyltransferase: 106303726, 106310053, 106312068, 106312982, 106336374, 106337172.
- Phosphatidylcholine <=> Phosphatidate. Phosphatidylcholine + H2O <=> Phosphatidate + Choline (R01310, EC 3.1.4.4). Catalysed by phospholipase D1/2: 106294863, 106294909, 106295624, 106299943, 106300082, 106302179, 106306155, 106310131, 106316674, 106318460, 106322994, 106327129, 106330044, 106331273, 106331279, 106332309, 106335253, 106336076, 106336077; phospholipase D3/4: 106304967.
- Phosphatidate <=> 1-Acyl-sn-glycerol 3-phosphate. Phosphatidate + CoA <=> 1-Acyl-sn-glycerol 3-phosphate + Acyl-CoA (R02241, EC 2.3.1.51). Catalysed by 1-acyl-sn-glycerol-3-phosphate acyltransferase: 106301728; lysocardiolipin and lysophospholipid acyltransferase: 106300646, 106322546, 106343010, 106343096; lysophospholipid acyltransferase: 106320164, 106343142; lysophosphatidic acid acyltransferase / lysophosphatidylinositol acyltransferase: 106295839, 106296410, 106307353, 106328386; TAG lipase / steryl ester hydrolase / phospholipase A2 / LPA acyltransferase: 106299119, 106318006, 106320614, 106327147.
- Phosphatidylcholine <=> 1,2-Diacyl-sn-glycerol. Phosphatidylcholine + H2O <=> 1,2-Diacyl-sn-glycerol + Choline phosphate (R01312, EC 3.1.4.3). Catalysed by phospholipase C: 106293041, 106295442, 106308215, 106315255, 106337025.
- 1,2-Diacyl-sn-glycerol <=> Phosphatidate. ATP + 1,2-Diacyl-sn-glycerol <=> ADP + Phosphatidate (R02240, EC 2.7.1.107). Catalysed by diacylglycerol kinase (ATP): 106301187, 106303411, 106311809, 106315630, 106319005, 106319201, 106322830, 106327426, 106327427, 106328809, 106329392, 106336514.
- Links 1,2-Diacyl-sn-glycerol and Triacylglycerol. Phospholipid + 1,2-Diacyl-sn-glycerol <=> Lysophospholipid + Triacylglycerol (R05333, EC 2.3.1.158). Catalysed by phospholipid:diacylglycerol acyltransferase: 106318490, 106327439.
- Links Triacylglycerol and 1,2-Diacyl-sn-glycerol. Triacylglycerol + CoA <=> 1,2-Diacyl-sn-glycerol + Acyl-CoA (R02251, EC 2.3.1.20). Catalysed by diacylglycerol O-acyltransferase 1: 106301685, 106313337; diacylglycerol O-acyltransferase 2, plant: 106302071, 106309763; diacylglycerol O-acyltransferase 3, plant: 106312528; diacylglycerol/phytol O-acyltransferase: 106296235, 106306606, 106318431, 106319585, 106319586, 106320215, 106340212.
- Links 1,2-Diacyl-sn-glycerol and Sulfoquinovosyldiacylglycerol. UDP-6-sulfoquinovose + 1,2-Diacyl-sn-glycerol <=> Sulfoquinovosyldiacylglycerol + UDP (R06867). Catalysed by sulfoquinovosyltransferase: 106313678, 106328148.
- Phosphatidylcholine <=> (9Z,12Z,15Z)-Octadecatrienoic acid. Phosphatidylcholine + H2O <=> 1-Acyl-sn-glycero-3-phosphocholine + (9Z,12Z,15Z)-Octadecatrienoic acid (R07859, EC 3.1.1.4). Catalysed by secretory phospholipase A2: 106319652; TAG lipase / steryl ester hydrolase / phospholipase A2 / LPA acyltransferase: 106299119, 106318006, 106320614, 106327147.
- Phosphatidylcholine <=> (9Z,12Z,15Z)-Octadecatrienoic acid. Phosphatidylcholine + H2O <=> 2-Acyl-sn-glycero-3-phosphocholine + (9Z,12Z,15Z)-Octadecatrienoic acid (R07860, EC 3.1.1.32). Catalysed by phospholipase A1: 106341347; phospholipase A1: 106292554, 106305812, 106305869.
- Phosphatidylethanolamine <=> 1,2-Diacyl-sn-glycerol. Phosphatidylethanolamine + H2O <=> 1,2-Diacyl-sn-glycerol + Ethanolamine phosphate (R02052, EC 3.1.4.3). Catalysed by phospholipase C: 106293041, 106295442, 106308215, 106315255, 106337025.
- Phosphatidyl-N-methylethanolamine <=> Phosphatidyl-N-dimethylethanolamine. S-Adenosyl-L-methionine + Phosphatidyl-N-methylethanolamine <=> S-Adenosyl-L-homocysteine + Phosphatidyl-N-dimethylethanolamine (R03424, EC 2.1.1.71). Catalysed by phosphatidyl-N-methylethanolamine N-methyltransferase: 106327895.
- Phosphatidyl-N-dimethylethanolamine <=> Phosphatidylcholine. S-Adenosyl-L-methionine + Phosphatidyl-N-dimethylethanolamine <=> S-Adenosyl-L-homocysteine + Phosphatidylcholine (R01320, EC 2.1.1.71). Catalysed by phosphatidyl-N-methylethanolamine N-methyltransferase: 106327895.
- Phosphatidylethanolamine <=> 1,2-Diacyl-sn-glycerol. CDP-ethanolamine + 1,2-Diacyl-sn-glycerol <=> CMP + Phosphatidylethanolamine (R02057, EC 2.7.8.1). Catalysed by ethanolaminephosphotransferase: 106294824, 106301483, 106309503, 106324770.
- Phosphatidylserine <=> Phosphatidylethanolamine. Phosphatidylethanolamine + L-Serine <=> Phosphatidylserine + Ethanolamine (R07376, EC 2.7.8.29). Catalysed by phosphatidylserine synthase 2: 106292796, 106307944.
- ADP <=> ATP. ATP + NDP <=> ADP + Nucleoside triphosphate (R00331, EC 2.7.4.6). Catalysed by nucleoside-diphosphate kinase: 106311831, 106313740, 106317834, 106321604, 106329117, 106334662.
- L-Ornithine <=> L-Glutamate 5-semialdehyde. L-Ornithine + 2-Oxoglutarate <=> L-Glutamate 5-semialdehyde + L-Glutamate (R00667, EC 2.6.1.13). Catalysed by ornithine--oxo-acid transaminase: 106301233, 106314501.
- L-Glutamate 5-semialdehyde <=> L-Glutamyl 5-phosphate. L-Glutamate 5-semialdehyde + Orthophosphate + NADP+ <=> L-Glutamyl 5-phosphate + NADPH + H+ (R03313, EC 1.2.1.41). Catalysed by delta-1-pyrroline-5-carboxylate synthetase: 106312526, 106328310, 106337409, 106342005, 106342200.
- N-Acetyl-L-glutamate 5-semialdehyde <=> N-Acetyl-L-glutamate 5-phosphate. N-Acetyl-L-glutamate 5-semialdehyde + Orthophosphate + NADP+ <=> N-Acetyl-L-glutamate 5-phosphate + NADPH + H+ (R03443, EC 1.2.1.38). Catalysed by N-acetyl-gamma-glutamyl-phosphate reductase: 106320081.
- N-Methylputrescine <=> 1-Methylpyrrolinium. N-Methylputrescine + Oxygen + H+ <=> 1-Methylpyrrolinium + Hydrogen peroxide + Ammonia (R04027, EC 1.4.3.21). Catalysed by primary-amine oxidase: 106294176, 106302675, 106326433, 106327224, 106335374, 106336083, 106336768.
- S-Adenosylmethioninamine + Putrescine <=> Spermidine. S-Adenosylmethioninamine + Putrescine <=> 5'-Methylthioadenosine + Spermidine (R01920, EC 2.5.1.16). Catalysed by spermidine synthase: 106296010, 106306755, 106306756, 106309525, 106313328, 106327032.
- sn-Glycerol 3-phosphate <=> Glycerone phosphate. sn-Glycerol 3-phosphate + NAD+ <=> Glycerone phosphate + NADH + H+ (R00842, EC 1.1.1.8). Catalysed by glycerol-3-phosphate dehydrogenase (NAD+): 106294307, 106296579, 106328299, 106339578, 106342496, 106342898.
- sn-Glycerol 3-phosphate <=> Glycerone phosphate. sn-Glycerol 3-phosphate + FAD <=> Glycerone phosphate + FADH2 (R00848, EC 1.1.5.3). Catalysed by glycerol-3-phosphate dehydrogenase: 106294690, 106299009, 106302706.
- sn-Glycerol 3-phosphate <=> 1-Acyl-sn-glycerol 3-phosphate. sn-Glycerol 3-phosphate + Acyl-CoA <=> 1-Acyl-sn-glycerol 3-phosphate + CoA (R00851, EC 2.3.1.15). Catalysed by glycerol-3-phosphate O-acyltransferase 3/4: 106318459, 106342268; glycerol-3-phosphate acyltransferase: 106293100, 106294683, 106294924, 106295238, 106311526, 106313268, 106316725, 106317070, 106329497, 106337253, 106342992, 106344119.
- sn-Glycerol 3-phosphate <=> 2-Acyl-sn-glycerol 3-phosphate. sn-Glycerol 3-phosphate + Acyl-CoA <=> 2-Acyl-sn-glycerol 3-phosphate + CoA (R06872, EC 2.3.1.198). Catalysed by glycerol-3-phosphate acyltransferase: 106293100, 106294683, 106294924, 106295238, 106311526, 106313268, 106316725, 106317070, 106329497, 106337253, 106342992, 106344119.
- 4-Hydroxy-3-polyprenylbenzoate <=> 3,4-Dihydroxy-5-polyprenylbenzoate. 4-Hydroxy-3-polyprenylbenzoate + 2 Reduced [2Fe-2S] ferredoxin + Oxygen + 2 H+ <=> 3,4-Dihydroxy-5-polyprenylbenzoate + 2 Oxidized [2Fe-2S] ferredoxin + H2O (R08770, EC 1.14.15.45). Catalysed by 4-hydroxy-3-polyprenylbenzoate 5-hydroxylase / 2-methoxy-6-polyprenylphenol 4-hydroxylase: 106292435, 106305627.
- 3,4-Dihydroxy-5-polyprenylbenzoate <=> 3-Methoxy-4-hydroxy-5-polyprenylbenzoate. 3,4-Dihydroxy-5-polyprenylbenzoate + S-Adenosyl-L-methionine <=> 3-Methoxy-4-hydroxy-5-polyprenylbenzoate + S-Adenosyl-L-homocysteine (R08771, EC 2.1.1.114). Catalysed by polyprenyldihydroxybenzoate methyltransferase / 3-demethylubiquinol 3-O-methyltransferase: 106337471.
- 3-Methoxy-4-hydroxy-5-polyprenylbenzoate <=> 2-Polyprenyl-6-methoxyphenol. 3-Methoxy-4-hydroxy-5-polyprenylbenzoate <=> 2-Polyprenyl-6-methoxyphenol + CO2 (R08772, EC 4.1.1.130). Catalysed by 4-hydroxy-3-methoxy-5-polyprenylbenzoate decarboxylase: 106301679, 106322447.
- 2-Polyprenyl-6-methoxyphenol <=> 2-Polyprenyl-6-methoxy-1,4-benzoquinone. 2-Polyprenyl-6-methoxyphenol + Oxygen <=> 2-Polyprenyl-6-methoxy-1,4-benzoquinone + H2O (R08773, EC 1.14.13.-). Catalysed by 4-hydroxy-3-polyprenylbenzoate 5-hydroxylase / 2-methoxy-6-polyprenylphenol 4-hydroxylase: 106292435, 106305627.
- 2-Polyprenyl-6-methoxy-1,4-benzoquinone <=> 2-Polyprenyl-3-methyl-6-methoxy-1,4-benzoquinone. 2-Polyprenyl-6-methoxy-1,4-benzoquinone + S-Adenosyl-L-methionine <=> 2-Polyprenyl-3-methyl-6-methoxy-1,4-benzoquinone + S-Adenosyl-L-homocysteine (R08774). Catalysed by 2-methoxy-6-polyprenyl-1,4-benzoquinol methylase: 106319324, 106335176.
- 2-Polyprenyl-3-methyl-5-hydroxy-6-methoxy-1,4-benzoquinone <=> Ubiquinone. 2-Polyprenyl-3-methyl-5-hydroxy-6-methoxy-1,4-benzoquinone + S-Adenosyl-L-methionine <=> Ubiquinone + S-Adenosyl-L-homocysteine (R08781, EC 2.1.1.64). Catalysed by polyprenyldihydroxybenzoate methyltransferase / 3-demethylubiquinol 3-O-methyltransferase: 106337471.
- Indole-3-acetaldehyde oxime <=> S-(Indolylmethylthiohydroximoyl)-L-cysteine. Indole-3-acetaldehyde oxime + L-Cysteine + NADPH + Oxygen + H+ <=> S-(Indolylmethylthiohydroximoyl)-L-cysteine + NADP+ + 2 H2O (R08168, EC 1.14.14.45). Catalysed by aromatic aldoxime N-monooxygenase: 106312180.
- S-(Indolylmethylthiohydroximoyl)-L-cysteine <=> Indolylmethylthiohydroximate. S-(Indolylmethylthiohydroximoyl)-L-cysteine + H2O <=> Indolylmethylthiohydroximate + Pyruvate + Ammonia (R08170, EC 4.4.1.-). Catalysed by S-alkyl-thiohydroximate lyase SUR1: 106306752.
- D-Fructose 6-phosphate <=> D-Fructose 1,6-bisphosphate. ATP + D-Fructose 6-phosphate <=> ADP + D-Fructose 1,6-bisphosphate (R00756, EC 2.7.1.11). Catalysed by 6-phosphofructokinase 1: 106305780, 106305912, 106306249, 106306652, 106307345, 106313158, 106316133, 106325312, 106331517, 106333215.
- D-Fructose 1,6-bisphosphate <=> Glycerone phosphate + D-Glyceraldehyde 3-phosphate (R01068, EC 4.1.2.13). Catalysed by fructose-bisphosphate aldolase, class I: 106300510, 106306452, 106307885, 106312267, 106312318, 106312678, 106316612, 106327062, 106335697, 106336741, 106340078, 106342680, 106342833.
- D-Glyceraldehyde 3-phosphate <=> Glycerone phosphate (R01015, EC 5.3.1.1). Catalysed by triosephosphate isomerase (TIM): 106309146, 106311593, 106342294, 106342295, 106342575.
- D-Glyceraldehyde 3-phosphate <=> 3-Phospho-D-glyceroyl phosphate. D-Glyceraldehyde 3-phosphate + Orthophosphate + NAD+ <=> 3-Phospho-D-glyceroyl phosphate + NADH + H+ (R01061, EC 1.2.1.12). Catalysed by glyceraldehyde 3-phosphate dehydrogenase (phosphorylating): 106292581, 106295575, 106296770, 106307676, 106312081, 106324681, 106328523, 106334840, 106343207.
- D-Glyceraldehyde 3-phosphate + D-Fructose 6-phosphate <=> D-Erythrose 4-phosphate + D-Xylulose 5-phosphate. D-Fructose 6-phosphate + D-Glyceraldehyde 3-phosphate <=> D-Erythrose 4-phosphate + D-Xylulose 5-phosphate (R01067, EC 2.2.1.1). Catalysed by transketolase: 106311760, 106321695, 106338022, 106339648, 106341991.
- D-Glyceraldehyde 3-phosphate + Sedoheptulose 7-phosphate <=> D-Xylulose 5-phosphate + D-Ribose 5-phosphate. Sedoheptulose 7-phosphate + D-Glyceraldehyde 3-phosphate <=> D-Ribose 5-phosphate + D-Xylulose 5-phosphate (R01641, EC 2.2.1.1). Catalysed by transketolase: 106311760, 106321695, 106338022, 106339648, 106341991.
- D-Ribose 5-phosphate <=> 5-Phospho-alpha-D-ribose 1-diphosphate. ATP + D-Ribose 5-phosphate <=> AMP + 5-Phospho-alpha-D-ribose 1-diphosphate (R01049, EC 2.7.6.1). Catalysed by ribose-phosphate pyrophosphokinase: 106292903, 106336974, 106337130, 106343137.
- D-Glyceraldehyde 3-phosphate + Sedoheptulose 7-phosphate <=> D-Erythrose 4-phosphate + D-Fructose 6-phosphate. Sedoheptulose 7-phosphate + D-Glyceraldehyde 3-phosphate <=> D-Erythrose 4-phosphate + D-Fructose 6-phosphate (R08575, EC 2.2.1.2). Catalysed by transaldolase: 106319499, 106324787, 106328421, 106334704, 106343438.
- D-Fructose 6-phosphate <=> D-Fructose 1,6-bisphosphate. D-Fructose 1,6-bisphosphate + H2O <=> D-Fructose 6-phosphate + Orthophosphate (R00762, EC 3.1.3.11). Catalysed by fructose-1,6-bisphosphatase I: 106312388, 106312482, 106335427, 106341705, 106342173.
- D-Fructose 6-phosphate <=> D-Fructose 1,6-bisphosphate. Diphosphate + D-Fructose 6-phosphate <=> Orthophosphate + D-Fructose 1,6-bisphosphate (R00764, EC 2.7.1.90). Catalysed by diphosphate-dependent phosphofructokinase: 106296143, 106301038, 106307488, 106312889, 106320554, 106343398.
- 2-Oxoadipate <=> Glutaryl-CoA. 2-Oxoadipate + CoA + NAD+ <=> Glutaryl-CoA + CO2 + NADH + H+ (R01933, EC 1.2.1.-). Catalysed by dihydrolipoyl dehydrogenase: 106293072, 106295598, 106300045, 106328211; 2-oxoglutarate dehydrogenase E2 component (dihydrolipoamide succinyltransferase): 106309608, 106318395, 106327844, 106328550.
- L-2-Aminoadipate 6-semialdehyde <=> N6-(L-1,3-Dicarboxypropyl)-L-lysine. N6-(L-1,3-Dicarboxypropyl)-L-lysine + NAD+ + H2O <=> L-Glutamate + L-2-Aminoadipate 6-semialdehyde + NADH + H+ (R02313, EC 1.5.1.9). Catalysed by alpha-aminoadipic semialdehyde synthase: 106305178, 106310570.
- N6-(L-1,3-Dicarboxypropyl)-L-lysine <=> L-Lysine. N6-(L-1,3-Dicarboxypropyl)-L-lysine + NADP+ + H2O <=> L-Lysine + 2-Oxoglutarate + NADPH + H+ (R00716, EC 1.5.1.8). Catalysed by alpha-aminoadipic semialdehyde synthase: 106305178, 106310570.
- L-2-Aminoadipate <=> L-2-Aminoadipate 6-semialdehyde. L-2-Aminoadipate 6-semialdehyde + NAD+ + H2O <=> L-2-Aminoadipate + NADH + H+ (R03102, EC 1.2.1.31). Catalysed by aldehyde dehydrogenase family 7 member A1: 106297379, 106336455.
- L-2-Aminoadipate <=> L-2-Aminoadipate 6-semialdehyde. L-2-Aminoadipate 6-semialdehyde + NADP+ + H2O <=> L-2-Aminoadipate + NADPH + H+ (R03103, EC 1.2.1.31). Catalysed by aldehyde dehydrogenase family 7 member A1: 106297379, 106336455.
- Indole <=> L-Tryptophan. L-Serine + Indole <=> L-Tryptophan + H2O (R00674, EC 4.2.1.20). Catalysed by tryptophan synthase alpha chain: 106307643, 106317904; tryptophan synthase beta chain: 106295867, 106302353, 106303229, 106305825, 106308133, 106319040; tryptophan synthase beta chain: 106337138, 106339684.
- Gibberellin A9 <=> Gibberellin A51. Gibberellin A9 + 2-Oxoglutarate + Oxygen <=> Gibberellin A51 + Succinate + CO2 (R06337, EC 1.14.11.13). Catalysed by gibberellin 2beta-dioxygenase: 106293773, 106293978, 106294685, 106296799, 106298976, 106302200, 106304863, 106317151, 106319842, 106325334, 106326729, 106329405, 106331044, 106333093, 106333439, 106333615, 106338045, 106340820, 106340921.
- Gibberellin A51 <=> Gibberellin A51-catabolite (R06343, EC 1.14.11.13). Catalysed by gibberellin 2beta-dioxygenase: 106293773, 106293978, 106294685, 106296799, 106298976, 106302200, 106304863, 106317151, 106319842, 106325334, 106326729, 106329405, 106331044, 106333093, 106333439, 106333615, 106338045, 106340820, 106340921.
- L-Arginine <=> Urea + L-Ornithine. L-Arginine + H2O <=> L-Ornithine + Urea (R00551, EC 3.5.3.1). Catalysed by arginase: 106328613.
- Agmatine <=> N-Carbamoylputrescine. Agmatine + H2O <=> N-Carbamoylputrescine + Ammonia (R01416, EC 3.5.3.12). Catalysed by agmatine deiminase: 106319260, 106331766.
- Isocitrate <=> 2-Oxoglutarate. Isocitrate + NAD+ <=> 2-Oxoglutarate + CO2 + NADH + H+ (R00709, EC 1.1.1.41). Catalysed by isocitrate dehydrogenase (NAD+): 106293567, 106307102, 106317063, 106318047, 106319236, 106328742, 106329085, 106336440.
- Isocitrate <=> Oxalosuccinate. Isocitrate + NADP+ <=> Oxalosuccinate + NADPH + H+ (R01899, EC 1.1.1.42). Catalysed by isocitrate dehydrogenase: 106297733, 106301072, 106319946, 106321172, 106335730.
- Oxalosuccinate <=> 2-Oxoglutarate. Oxalosuccinate <=> 2-Oxoglutarate + CO2 (R00268, EC 1.1.1.42). Catalysed by isocitrate dehydrogenase: 106297733, 106301072, 106319946, 106321172, 106335730.
- (S)-Malate <=> Fumarate. (S)-Malate <=> Fumarate + H2O (R01082, EC 4.2.1.2). Catalysed by fumarate hydratase, class II: 106336855, 106337783, 106342425.
- D-Glucose 1-phosphate <=> ADP-glucose. ADP-glucose + H2O <=> AMP + D-Glucose 1-phosphate (R00951, EC 3.6.1.21). Catalysed by ADP-sugar diphosphatase: 106313762.
- D-Glucose 1-phosphate <=> alpha-D-Glucose 6-phosphate (R00959, EC 5.4.2.2). Catalysed by phosphoglucomutase: 106295842, 106312732, 106318940.
- alpha-D-Glucose 6-phosphate <=> beta-D-Glucose 6-phosphate (R02739, EC 5.1.3.15, 5.3.1.9). Catalysed by glucose-6-phosphate 1-epimerase: 106293010, 106296424, 106306173, 106306743, 106307609, 106307617, 106310244, 106313541, 106322926, 106324890, 106331437, 106331570, 106335175; glucose-6-phosphate isomerase: 106306799, 106319154, 106324865.
- beta-D-Glucose 6-phosphate <=> D-Glucono-1,5-lactone 6-phosphate. beta-D-Glucose 6-phosphate + NADP+ <=> D-Glucono-1,5-lactone 6-phosphate + NADPH + H+ (R02736, EC 1.1.1.363, 1.1.1.49). Catalysed by glucose-6-phosphate 1-dehydrogenase: 106300865, 106301918, 106306122, 106311782, 106312442, 106318303, 106318371, 106334962.
- D-Glucono-1,5-lactone 6-phosphate <=> 6-Phospho-D-gluconate. D-Glucono-1,5-lactone 6-phosphate + H2O <=> 6-Phospho-D-gluconate (R02035, EC 3.1.1.31). Catalysed by 6-phosphogluconolactonase: 106292346, 106301222, 106301223, 106301403, 106305058, 106305066, 106308283, 106344354.
- 6-Phospho-D-gluconate <=> D-Ribulose 5-phosphate. 6-Phospho-D-gluconate + NADP+ <=> D-Ribulose 5-phosphate + CO2 + NADPH + H+ (R01528, EC 1.1.1.44). Catalysed by 6-phosphogluconate dehydrogenase: 106293463, 106317971, 106340355, 106342558.
- 6-Phospho-D-gluconate <=> D-Ribulose 5-phosphate. 6-Phospho-D-gluconate + NAD+ <=> D-Ribulose 5-phosphate + CO2 + NADH + H+ (R10221, EC 1.1.1.343). Catalysed by 6-phosphogluconate dehydrogenase: 106293463, 106317971, 106340355, 106342558.
- beta-D-Glucose 6-phosphate <=> D-Glucono-1,5-lactone 6-phosphate. beta-D-Glucose 6-phosphate + NAD+ <=> D-Glucono-1,5-lactone 6-phosphate + NADH + H+ (R10907, EC 1.1.1.363). Catalysed by glucose-6-phosphate 1-dehydrogenase: 106300865, 106301918, 106306122, 106311782, 106312442, 106318303, 106318371, 106334962.
- alpha-D-Glucose 6-phosphate <=> beta-D-Fructose 6-phosphate (R02740, EC 5.3.1.9). Catalysed by glucose-6-phosphate isomerase: 106306799, 106319154, 106324865.
- alpha-D-Glucose 6-phosphate <=> D-Fructose 6-phosphate (R13199, EC 5.3.1.9). Catalysed by glucose-6-phosphate isomerase: 106306799, 106319154, 106324865.
- D-Glucose 1-phosphate <=> D-Glucose 6-phosphate (R08639, EC 5.4.2.2). Catalysed by phosphoglucomutase: 106295842, 106312732, 106318940.
- D-Glucose 6-phosphate <=> D-Glucose. ATP + D-Glucose <=> ADP + D-Glucose 6-phosphate (R00299, EC 2.7.1.1). Catalysed by hexokinase: 106295487, 106296234, 106298400, 106301374, 106306829, 106319087, 106331756, 106333624, 106343519.
- D-Gluconic acid <=> 6-Phospho-D-gluconate. ATP + D-Gluconic acid <=> ADP + 6-Phospho-D-gluconate (R01737, EC 2.7.1.12). Catalysed by gluconokinase: 106315876.
- D-Glucose 6-phosphate <=> D-Fructose 6-phosphate (R00771, EC 5.3.1.9). Catalysed by glucose-6-phosphate isomerase: 106306799, 106319154, 106324865.
- 1D-myo-Inositol 3-phosphate <=> myo-Inositol. 1D-myo-Inositol 3-phosphate + H2O <=> myo-Inositol + Orthophosphate (R01187, EC 3.1.3.25). Catalysed by myo-inositol-1(or 4)-monophosphatase: 106307850, 106343092; inositol-phosphate phosphatase / L-galactose 1-phosphate phosphatase: 106293897, 106332503; inositol-phosphate phosphatase / L-galactose 1-phosphate phosphatase / histidinol-phosphatase: 106336071.
- 1D-myo-Inositol 3-phosphate <=> myo-Inositol. ATP + myo-Inositol <=> ADP + 1D-myo-Inositol 3-phosphate (R07279, EC 2.7.1.64). Catalysed by 1D-myo-inositol 3-kinase: 106319435, 106329767.
- Starch <=> D-Glucose 1-phosphate. Starch + Orthophosphate <=> Amylose + D-Glucose 1-phosphate (R02111, EC 2.4.1.1). Catalysed by glycogen phosphorylase: 106305907, 106326941, 106334571; 4-alpha-glucanotransferase: 106318541, 106342570.
- Starch <=> Maltose + Dextrin. Starch <=> Dextrin + Maltose (R02112, EC 3.2.1.1, 3.2.1.2). Catalysed by alpha-amylase: 106296302, 106300249, 106343057; beta-amylase: 106306250, 106306418, 106308651, 106309556, 106309689, 106313586, 106320014, 106321594, 106328459, 106333948, 106337419, 106343040.
- Maltodextrin <=> Maltose. Maltodextrin + H2O <=> Maltose (R11262, EC 3.2.1.1, 3.2.1.2). Catalysed by alpha-amylase: 106296302, 106300249, 106343057; beta-amylase: 106306250, 106306418, 106308651, 106309556, 106309689, 106313586, 106320014, 106321594, 106328459, 106333948, 106337419, 106343040.
- alpha,alpha-Trehalose <=> D-Glucose. alpha,alpha-Trehalose + H2O <=> 2 D-Glucose (R00010, EC 3.2.1.28). Catalysed by alpha,alpha-trehalase: 106303518, 106326934.
- Naringenin <=> Eriodictyol. Naringenin + [Reduced NADPH---hemoprotein reductase] + Oxygen <=> Eriodictyol + [Oxidized NADPH---hemoprotein reductase] + H2O (R02442, EC 1.14.14.82). Catalysed by flavonoid 3'-monooxygenase: 106313667.
- Eriodictyol <=> Taxifolin. Eriodictyol + 2-Oxoglutarate + Oxygen <=> Taxifolin + Succinate + CO2 (R03640, EC 1.14.11.9). Catalysed by naringenin 3-dioxygenase: 106307555, 106338655.
- Taxifolin <=> Quercetin. Taxifolin + 2-Oxoglutarate + Oxygen <=> Quercetin + Succinate + CO2 + H2O (R02160, EC 1.14.20.6). Catalysed by flavonol synthase: 106313418, 106316306, 106320382, 106328324, 106332816, 106341567.
- Quercetin <=> Isoquercitrin. UDP-glucose + Quercetin <=> UDP + Isoquercitrin (R02158, EC 2.4.1.91). Catalysed by flavonol 3-O-glucosyltransferase: 106327034.
- Dihydromyricetin <=> Myricetin. Dihydromyricetin + 2-Oxoglutarate + Oxygen <=> Myricetin + Succinate + CO2 + H2O (R06539, EC 1.14.20.6). Catalysed by flavonol synthase: 106313418, 106316306, 106320382, 106328324, 106332816, 106341567.
- Pentahydroxyflavanone <=> Dihydromyricetin. Pentahydroxyflavanone + 2-Oxoglutarate + Oxygen <=> Dihydromyricetin + Succinate + CO2 (R05039, EC 1.14.11.9). Catalysed by naringenin 3-dioxygenase: 106307555, 106338655.
- Apigenin <=> Luteolin. Apigenin + [Reduced NADPH---hemoprotein reductase] + Oxygen <=> Luteolin + [Oxidized NADPH---hemoprotein reductase] + H2O (R06537, EC 1.14.14.82). Catalysed by flavonoid 3'-monooxygenase: 106313667.
- O-Succinyl-L-homoserine <=> Succinate + L-Cystathionine. O-Succinyl-L-homoserine + L-Cysteine <=> L-Cystathionine + Succinate (R03260, EC 2.5.1.48). Catalysed by cystathionine gamma-synthase: 106295730.
- Succinate <=> Succinyl-CoA. GTP + Succinate + CoA <=> GDP + Orthophosphate + Succinyl-CoA (R00432, EC 6.2.1.4). Catalysed by succinyl-CoA synthetase alpha subunit: 106303578, 106318619, 106321537, 106328747; succinyl-CoA synthetase beta subunit: 106301287, 106315428.
- Succinate <=> Succinyl-CoA. ITP + Succinate + CoA <=> IDP + Orthophosphate + Succinyl-CoA (R00727, EC 6.2.1.4). Catalysed by succinyl-CoA synthetase alpha subunit: 106303578, 106318619, 106321537, 106328747; succinyl-CoA synthetase beta subunit: 106301287, 106315428.
- Succinate <=> Fumarate. Quinone + Succinate <=> Hydroquinone + Fumarate (R02164, EC 1.3.5.1). Catalysed by succinate dehydrogenase (ubiquinone) flavoprotein subunit: 106306618, 106319350, 106327919, 106333226; succinate dehydrogenase (ubiquinone) iron-sulfur subunit: 106301368, 106318305, 106319782, 106324732; succinate dehydrogenase (ubiquinone) cytochrome b560 subunit: 106313249; succinate dehydrogenase (ubiquinone) subunit 4: 106331401.
- O-Phospho-L-homoserine <=> L-Cystathionine. O-Phospho-L-homoserine + L-Cysteine <=> L-Cystathionine + Orthophosphate (R13363, EC 2.5.1.160). Catalysed by plant cystathionine gamma-synthase: 106295730.
- L-Threonine <=> 2-Oxobutanoate. L-Threonine <=> 2-Oxobutanoate + Ammonia (R00996, EC 4.3.1.19). Catalysed by threonine dehydratase: 106335866.
- Abscisate <=> 8'-Hydroxyabscisate. Abscisate + [Reduced NADPH---hemoprotein reductase] + Oxygen <=> 8'-Hydroxyabscisate + [Oxidized NADPH---hemoprotein reductase] + H2O (R07202, EC 1.14.14.137). Catalysed by (+)-abscisic acid 8'-hydroxylase: 106292604, 106301431, 106304342, 106319075, 106322586, 106332542, 106336684, 106337621, 106344046.
- dTDP-L-rhamnose <=> dTDP-4-oxo-6-deoxy-D-glucose. dTDP-L-rhamnose + NADP+ <=> dTDP-4-oxo-6-deoxy-D-glucose + NADPH + H+ (R08935, EC 1.1.1.-). Catalysed by 3,5-epimerase/4-reductase: 106292668, 106312864.
- Geranyl diphosphate <=> Myrcene. Geranyl diphosphate <=> Myrcene + Diphosphate (R02009, EC 4.2.3.15). Catalysed by myrcene/ocimene synthase: 106328108, 106334082.
- Geranyl diphosphate <=> (-)-alpha-Terpineol. Geranyl diphosphate + H2O <=> (-)-alpha-Terpineol + Diphosphate (R06421, EC 4.2.3.108). Catalysed by 1,8-cineole synthase: 106305939, 106306158, 106306160.
- (-)-alpha-Terpineol <=> 1,8-Cineole (R06422, EC 4.2.3.108). Catalysed by 1,8-cineole synthase: 106305939, 106306158, 106306160.
- Geranyl diphosphate <=> (+)-Linalool. Geranyl diphosphate + H2O <=> (+)-Linalool + Diphosphate (R07631, EC 4.2.3.25). Catalysed by (3S)-linalool synthase: 106314371.
- Geranyl diphosphate <=> all-trans-Nonaprenyl diphosphate. Geranyl diphosphate + 7 Isopentenyl diphosphate <=> all-trans-Nonaprenyl diphosphate + 7 Diphosphate (R09250, EC 2.5.1.84). Catalysed by all-trans-nonaprenyl-diphosphate synthase: 106301071, 106343305.
- delta-Carotene <=> epsilon-Carotene (R07840, EC 5.5.1.18). Catalysed by lycopene epsilon-cyclase: 106328183.
- beta-Carotene <=> 9-cis-beta-Carotene (R10282, EC 5.2.1.14). Catalysed by beta-carotene isomerase: 106308323.
- 9-cis-beta-Carotene <=> 9-cis-10'-Apo-beta-carotenal. 9-cis-beta-Carotene + Oxygen <=> 9-cis-10'-Apo-beta-carotenal + beta-Ionone (R10557, EC 1.13.11.68). Catalysed by 9-cis-beta-carotene 9',10'-cleaving dioxygenase: 106341369.
- 9-cis-10'-Apo-beta-carotenal <=> Carlactone. 9-cis-10'-Apo-beta-carotenal + 2 Oxygen <=> Carlactone + (2E,4E,6E)-7-Hydroxy-4-methylhepta-2,4,6-trienal (R10558, EC 1.13.11.69). Catalysed by carlactone synthase / all-trans-10'-apo-beta-carotenal 13,14-cleaving dioxygenase: 106297618, 106329062.
- Links Echinenone and 3'-Hydroxyechinenone. Echinenone + 2 Reduced ferredoxin + H+ + Oxygen <=> 3'-Hydroxyechinenone + 2 Oxidized ferredoxin + H2O (R07561, EC 1.14.15.24). Catalysed by beta-carotene 3-hydroxylase: 106302033, 106316293, 106323808, 106324977.
- Links 3'-Hydroxyechinenone and Adonixanthin. 3'-Hydroxyechinenone + 2 Reduced ferredoxin + H+ + Oxygen <=> Adonixanthin + 2 Oxidized ferredoxin + H2O (R07569, EC 1.14.15.24). Catalysed by beta-carotene 3-hydroxylase: 106302033, 106316293, 106323808, 106324977.
- Echinenone <=> 3-Hydroxyechinenone. Echinenone + 2 Reduced ferredoxin + H+ + Oxygen <=> 3-Hydroxyechinenone + 2 Oxidized ferredoxin + H2O (R07562, EC 1.14.15.24). Catalysed by beta-carotene 3-hydroxylase: 106302033, 106316293, 106323808, 106324977.
- 3-Hydroxyechinenone <=> Adonixanthin. 3-Hydroxyechinenone + 2 Reduced ferredoxin + H+ + Oxygen <=> Adonixanthin + 2 Oxidized ferredoxin + H2O (R07570, EC 1.14.15.24). Catalysed by beta-carotene 3-hydroxylase: 106302033, 106316293, 106323808, 106324977.
- Dihydrokaempferol <=> Taxifolin. Dihydrokaempferol + [Reduced NADPH---hemoprotein reductase] + Oxygen <=> Taxifolin + [Oxidized NADPH---hemoprotein reductase] + H2O (R03124, EC 1.14.14.82). Catalysed by flavonoid 3'-monooxygenase: 106313667.
- Dihydrokaempferol <=> Kaempferol. Dihydrokaempferol + 2-Oxoglutarate + Oxygen <=> Kaempferol + Succinate + CO2 + H2O (R03126, EC 1.14.20.6). Catalysed by flavonol synthase: 106313418, 106316306, 106320382, 106328324, 106332816, 106341567.
- Kaempferol <=> Quercetin. Kaempferol + [Reduced NADPH---hemoprotein reductase] + Oxygen <=> Quercetin + [Oxidized NADPH---hemoprotein reductase] + H2O (R06538, EC 1.14.14.82). Catalysed by flavonoid 3'-monooxygenase: 106313667.
- Kaempferol <=> Kaempferol 3-O-glucoside. Kaempferol + UDP-glucose <=> Kaempferol 3-O-glucoside + UDP (R06611, EC 2.4.1.91). Catalysed by flavonol 3-O-glucosyltransferase: 106327034.
- cis-3,4-Leucopelargonidin <=> Dihydrokaempferol. cis-3,4-Leucopelargonidin + 2-Oxoglutarate + Oxygen <=> Dihydrokaempferol + Succinate + CO2 + H2O (R06540, EC 1.14.20.4). Catalysed by anthocyanidin synthase: 106301636, 106339986.
- Aminofructose 6-phosphate <=> Iminoerythrose 4-phosphate. Aminofructose 6-phosphate + D-Ribose 5-phosphate <=> Iminoerythrose 4-phosphate + Sedoheptulose 7-phosphate (R06590, EC 2.2.1.1). Catalysed by transketolase: 106311760, 106321695, 106338022, 106339648, 106341991.
- Cadaverine <=> 5-Aminopentanal. Cadaverine + H2O + Oxygen <=> 5-Aminopentanal + Ammonia + Hydrogen peroxide (R06740, EC 1.4.3.21). Catalysed by primary-amine oxidase: 106294176, 106302675, 106326433, 106327224, 106335374, 106336083, 106336768.
- AMP <=> ADP. ADP + H2O <=> AMP + Orthophosphate (R00122, EC 3.6.1.5). Catalysed by apyrase: 106295085, 106295086, 106306759, 106309614; apyrase: 106295939, 106313338, 106329707, 106343588.
- AMP <=> ADP. ATP + AMP <=> 2 ADP (R00127, EC 2.7.4.3). Catalysed by adenylate kinase: 106305901, 106312368, 106313494, 106315510, 106328009, 106332631, 106334666, 106334846, 106339409, 106342390; adenylate kinase: 106298479, 106315736, 106328329.

The pathway described above: Biosynthesis of secondary metabolites - Brassica oleracea (wild cabbage)
KEGG pathway boe01110
